De Novo Triacylglycerol Biosynthesis TG(14:0/22:6(4Z,7Z,10Z,13Z,16Z,19Z)/24:0) (SMP0073082, PW074098)

Organism: Bos taurus
Category: Metabolic
Propagated by homology from PW017777

Description:
A triglyceride (TG, triacylglycerol, TAG, or triacylglyceride) is an ester derived from glycerol and three fatty acids. Triglycerides are the main constituents of body fat in humans and other animals, as well as vegetable fat. They are also present in the blood to enable the bidirectional transference of adipose fat and blood glucose from the liver, and are a major component of human skin oils (Wikipedia). De novo biosynthesis of triglycerides is also known as the phosphatidic acid pathway, and it is mainly associated with the liver and adipose tissue. All membrane-localized enzymes are coloured dark green in the image. First, dihydroxyacetone phosphate (or glycerone phosphate) from glycolysis is used by the cytosolic enzyme glycerol-3-phosphate dehydrogenase [NAD(+)] to synthesize sn-glycerol 3-phosphate. Second, the mitochondrial outer membrane enzyme glycerol-3-phosphate acyltransferase esterifies an acyl-group to the sn-1 position of sn-glycerol 3-phosphate to form 1-acyl-sn-glycerol 3-phosphate (lysophosphatidic acid or LPA). The next three steps are localized to the endoplasmic reticulum membrane. The enzyme 1-acyl-sn-glycerol-3-phosphate acyltransferase converts LPA into phosphatidic acid (1,2-diacyl-sn-glycerol 3-phosphate) by esterifying an acyl-group to the sn-2 position of the glycerol backbone. Next, magnesium-dependent phosphatidate phosphatase catalyzes the conversion of phosphatidic acid into diacylglycerol. Last, the enzyme diacylglycerol O-acyltransferase synthesizes triacylglycerol from diacylglycerol and a fatty acyl-CoA.

Proteins:
Glycerol-3-phosphate dehydrogenase [NAD(+)], cytoplasmic (GPD1, Q5EA88); Dihydroxyacetone phosphate acyltransferase (GNPAT, A4IF87); Lipin 1 (LPIN1, E1BPE8); Diacylglycerol O-acyltransferase 1 (DGAT1, Q8MK44); 1-acyl-sn-glycerol-3-phosphate acyltransferase alpha (AGPAT1, Q95JH2)

Metabolites:
Coenzyme A; DG(14:0/22:6(4Z,7Z,10Z,13Z,16Z,19Z)/0:0); Dihydroxyacetone phosphate; Docosahexaenoyl-CoA; Glycerol 3-phosphate; Hydrogen Ion; LPA(14:0/0:0); NAD; NADH; PA(14:0/22:6(4Z,7Z,10Z,13Z,16Z,19Z)); Phosphate; TG(14:0/22:6(4Z,7Z,10Z,13Z,16Z,19Z)/24:0); Tetracosanoyl-CoA; Tetradecanoyl-CoA; Water

Reactions and transport:
1. NADH + Dihydroxyacetone phosphate + Hydrogen Ion => NAD + Glycerol 3-phosphate; catalysed by Glycerol-3-phosphate dehydrogenase [NAD(+)], cytoplasmic (GPD1)
2. Tetradecanoyl-CoA + Glycerol 3-phosphate => Coenzyme A + LPA(14:0/0:0); catalysed by Dihydroxyacetone phosphate acyltransferase (GNPAT)
3. Transport: LPA(14:0/0:0) [Mitochondrial Outer Membrane] => LPA(14:0/0:0) [Endoplasmic Reticulum Membrane]
4. Docosahexaenoyl-CoA + LPA(14:0/0:0) => Coenzyme A + PA(14:0/22:6(4Z,7Z,10Z,13Z,16Z,19Z)); catalysed by 1-acyl-sn-glycerol-3-phosphate acyltransferase alpha (AGPAT1)
5. Water + PA(14:0/22:6(4Z,7Z,10Z,13Z,16Z,19Z)) => DG(14:0/22:6(4Z,7Z,10Z,13Z,16Z,19Z)/0:0) + Phosphate; catalysed by Lipin 1 (LPIN1)
6. Tetracosanoyl-CoA + DG(14:0/22:6(4Z,7Z,10Z,13Z,16Z,19Z)/0:0) => Coenzyme A + TG(14:0/22:6(4Z,7Z,10Z,13Z,16Z,19Z)/24:0); catalysed by Diacylglycerol O-acyltransferase 1 (DGAT1)

Linked pathways:
Glycolysis via Dihydroxyacetone phosphate

References:
PMID 8944226